SRR9206313.asm1 (Gibbons-Lab/2021_microbiome_course_data): Cholesterol degradation
Organism: an organism or community that the file does not name
29 reactions and 2 genes.
The model file names no subsystems; reactions are grouped by the subsystem or pathway that their identifiers have in BiGG, VMH, KEGG or MetaCyc, so a group may be only a fragment of its pathway.

reaction | equation | compartment | EC | gene rule | PMID
MNXR19104 | Chsterol c + NAD+ → Cholest-4-en-3-one + H+ + NADH | cytosol | - | k141_79_24 | -
MNXR19061 | Cholest-4-en-3-one + NADH + O2 → H+ + H2O + 26-Hydroxycholest-4-en-3-one + NAD+ | cytosol | - | - | -
CYP2 | 26-Hydroxycholest-4-en-3-one + NAD+ → H+ + NADH + 26-Oxocholest-4-en-3-one | cytosol | - | - | -
CYP3 | H+ + NADH + O2 + 26-Oxocholest-4-en-3-one → 26-Carboxycholest-4-en-3-one + H2O + NAD+ | cytosol | - | - | -
MNXR86378 | ATP + 26-Carboxycholest-4-en-3-one + CoA + 3 H+ → ADP + CoA-cholest-4-en-3-one C8 side chain + Phosphate | cytosol | - | - | -
MNXR87732 | CoA-cholest-4-en-3-one C8 side chain + FAD → CoA-24-ene-cholest-4-en-3-one C8 side chain + FADH2 | cytosol | - | - | -
ECHA191 | CoA-24-ene-cholest-4-en-3-one C8 side chain + H2O ⇌ CoA-24-hydroxy-cholest-4-en-3-one C8 side chain | cytosol | - | - | -
FADB2 | CoA-24-hydroxy-cholest-4-en-3-one C8 side chain + NAD+ → H+ + NADH + CoA-24-one-cholest-4-en-3-one C8 side chain | cytosol | - | - | -
MNXR76950 | CoA + CoA-24-one-cholest-4-en-3-one C8 side chain → CoA-cholest-4-en-3-one C5 side chain + Propanoyl-CoA | cytosol | - | - | -
MNXR87732 | CoA-cholest-4-en-3-one C5 side chain + FAD → CoA-22-ene-cholest-4-en-3-one C5 side chain + FADH2 | cytosol | - | - | -
ECHA192 | CoA-22-ene-cholest-4-en-3-one C5 side chain + H2O ⇌ CoA-22-hydroxy-cholest-4-en-3-one C5 side chain | cytosol | - | - | -
FADB3 | CoA-22-hydroxy-cholest-4-en-3-one C5 side chain + NAD+ → H+ + NADH + CoA-22-one-cholest-4-en-3-one C5 side chain | cytosol | - | - | -
MNXR22325 | CoA + CoA-22-one-cholest-4-en-3-one C5 side chain → Acetyl-CoA + CoA-cholest-4-en-3-one C3 side chain | cytosol | - | - | -
MNXR87738 | CoA-cholest-4-en-3-one C3 side chain + FAD + H+ → CoA-20-ene-cholest-4-en-3-one C5 side chain + FADH2 | cytosol | - | - | -
ECHA193 | CoA-20-ene-cholest-4-en-3-one C5 side chain + H2O ⇌ CoA-20-hydroxy-cholest-4-en-3-one C5 side chain | cytosol | - | - | -
MNXR76960 | CoA-20-hydroxy-cholest-4-en-3-one C5 side chain → Androst-4-ene-3,17-dione + 4 H+ + Propanoyl-CoA | cytosol | - | - | -
MNXR85993 | Androst-4-ene-3,17-dione + NAD+ → Androsta-1,4-diene-3,17-dione + H+ + NADH | cytosol | - | - | -
R09860 | Androsta-1,4-diene-3,17-dione + H+ + NADH + O2 → 9alpha-Hydroxyandrosta-1,4-diene-3,17-dione + H2O + NAD+ | cytosol | - | - | -
MNXR19078 | 9alpha-Hydroxyandrosta-1,4-diene-3,17-dione → Secophenol | cytosol | - | - | -
MNXR75761 | Secophenol + Reduced FMN + O2 → 3,4-Dihydroxy-9,10-secoandrosta-1,3,5(10)-triene-9,17-dione + FMN C17H19N4O9P + H2O | cytosol | - | - | -
R04597 | 3,4-Dihydroxy-9,10-secoandrosta-1,3,5(10)-triene-9,17-dione + O2 → 9,10-disecoandrosta-1(10),2-dien-4-oate | cytosol | - | - | -
MNXR76953 | 9,10-disecoandrosta-1(10),2-dien-4-oate + H2O → (2Z,4Z)-2-Hydroxyhexa-2,4-dienoic acid + 3-[(3aS,4S,7aS)-7a-Methyl-1,5-dioxo-octahydro-1H-inden-4-yl]propanoic acid | cytosol | - | - | -
R09960 | H2O + (2Z,4Z)-2-Hydroxyhexa-2,4-dienoic acid → 4-Hydroxy-2-oxohexanoic acid + H+ | cytosol | - | - | -
MNXR22341 | ATP + CoA + 3 H+ + 3-[(3aS,4S,7aS)-7a-Methyl-1,5-dioxo-octahydro-1H-inden-4-yl]propanoic acid → AMP + 3-[(3aS,4S,7aS)-7a-Methyl-1,5-dioxo-octahydro-1H-inden-4-yl]propanoyl-CoA; + Diphosphate | cytosol | - | k141_119_123 | -
HIPB | H+ + 3-[(3aS,4S,7aS)-7a-Methyl-1,5-dioxo-octahydro-1H-inden-4-yl]propanoyl-CoA; + NADH → 5-hydroxy-3-[(3aS,4S,5R,7aS)-7a-methyl-1,5-dioxo-octahydro-1H-inden-4-yl]propanoyl-CoA + NAD+ | cytosol | - | - | -
MNXR87739 | 5-hydroxy-3-[(3aS,4S,5R,7aS)-7a-methyl-1,5-dioxo-octahydro-1H-inden-4-yl]propanoyl-CoA + FAD → FADH2 + (2E)-3-[(3aS,4S,5R,7aS)-5-hydroxy-7a-methyl-1-oxo-octahydro-1H-inden-4-yl]prop-2-enoyl-CoA | cytosol | - | - | -
MNXR84970 | H2O + (2E)-3-[(3aS,4S,5R,7aS)-5-hydroxy-7a-methyl-1-oxo-octahydro-1H-inden-4-yl]prop-2-enoyl-CoA → 3-[(3aS,4S,5R,7aS)-5-hydroxy-7a-methyl-1-oxo-octahydro-1H-inden-4-yl]-3-hydroxypropanoyl-CoA | cytosol | - | - | -
MNXR22345 | 3-[(3aS,4S,5R,7aS)-5-hydroxy-7a-methyl-1-oxo-octahydro-1H-inden-4-yl]-3-hydroxypropanoyl-CoA + NAD+ → H+ + 3-[(3aS,4S,5R,7aS)-5-hydroxy-7a-methyl-1-oxo-octahydro-1H-inden-4-yl]-3-oxopropanoyl-CoA + NADH | cytosol | - | - | -
HIAA | H2O + 3-[(3aS,4S,5R,7aS)-5-hydroxy-7a-methyl-1-oxo-octahydro-1H-inden-4-yl]-3-oxopropanoyl-CoA → Acetyl-CoA + 3-[(3aS,4S,5R,7aS)-5-hydroxy-7a-methyl-1-oxo-octahydro-1H-indene-4-carboxylate | cytosol | - | - | -

Genes: k141_79_24, k141_119_123